Oxidative Phosphorylation in an organism or community that the file does not name
Subsystem of MegaModel for ASV00410 from 2 GCFs (ModelSEED/ProjectNotebooks), a genome-scale metabolic model of an organism or community that the file does not name. It holds 9 reactions and 9 genes.
The model file names no subsystems; reactions are grouped by the subsystem or pathway that their identifiers have in BiGG, VMH, KEGG or MetaCyc, so a group may be only a fragment of its pathway.

1. cytochrome oxidase bd (ubiquinol-8: 2 protons), EC 1.10.3.14
   0.5 O2 [cytosol] + Ubiquinol-8 [cytosol] + 2 proton [cytosol] -> Ubiquinone-8 [cytosol] + Water [cytosol] + 2 proton [extracellular space]
   Genes: 1127131.3.710_17.peg or 1127131.3.711_19.peg
   MetaNetX MNXR55178

2. fumarate reductase, EC 1.3.99.1
   Fumarate + Ubiquinol-8 -> Ubiquinone-8 + Succinate  (cytosol)

3. hydrogenase (ubiquinone-8: 2 protons), EC 1.12.99.6
   Hydrogen [cytosol] + 2 proton [cytosol] + Ubiquinone-8 [cytosol] -> 2 proton [extracellular space] + Ubiquinol-8 [cytosol]
   Genes: unknown gene and g.24438.CDS.629 and unknown genes
   MetaNetX MNXR69266

4. D-lactate dehydrogenase, EC 1.1.2.4
   D-lactate + Ubiquinone-8 -> Pyruvate + Ubiquinol-8  (cytosol)
   Genes: g.24438.CDS.896 or g.24438.CDS.1326
   MetaNetX MNXR69308

5. L-Lactate dehydrogenase (ubiquinone), EC 1.1.2.3
   L-lactate + Ubiquinone-8 -> Pyruvate + Ubiquinol-8  (cytosol)
   Genes: g.24438.CDS.346 or g.24438.CDS.1713
   MetaNetX MNXR55668

6. L-Lactate dehydrogenase (menaquinone), EC 1.1.2.3
   L-lactate + Menaquinone 8 -> Menaquinol 8 + Pyruvate  (cytosol)
   Genes: g.24438.CDS.1713 or g.24438.CDS.346
   MetaNetX MNXR69304

7. NADH dehydrogenase (menaquinone-8 & 0 protons), EC 1.6.5.3
   proton + Menaquinone 8 + Nicotinamide adenine dinucleotide - reduced -> Menaquinol 8 + Nicotinamide adenine dinucleotide  (cytosol)
   Genes: g.24438.CDS.489 or g.24438.CDS.999
   MetaNetX MNXR83428

8. NADH dehydrogenase (ubiquinone-8 ), EC 1.6.5.3
   proton + Nicotinamide adenine dinucleotide - reduced + Ubiquinone-8 -> Nicotinamide adenine dinucleotide + Ubiquinol-8  (cytosol)
   Genes: g.24438.CDS.999 or g.24438.CDS.489
   MetaNetX MNXR83430

9. NADH dehydrogenase (demethylmenaquinone-8 & 0 protons), EC 1.6.5.3
   2-Demethylmenaquinone 8 + proton + Nicotinamide adenine dinucleotide - reduced -> 2-Demethylmenaquinol 8 + Nicotinamide adenine dinucleotide  (cytosol)
   Genes: g.24438.CDS.489 or g.24438.CDS.999
   MetaNetX MNXR26765

Genes: 1127131.3.710_17.peg, 1127131.3.711_19.peg, g.24438.CDS.629, g.24438.CDS.896, g.24438.CDS.1326, g.24438.CDS.346, g.24438.CDS.1713, g.24438.CDS.489, g.24438.CDS.999